A KEGG organism pathway
Organism: Pseudomonas aeruginosa PAO1-VE2 (Prokaryotes > Bacteria > other Gammaproteobacteria > Pseudomonas)
The steps and any description are KEGG's general ones. This genome's genes are matched to them by orthology.

[Reaction sequence 1]
Step 1: Nitrate => Nitrite. Nitrite + Acceptor + H2O <=> Nitrate + Reduced acceptor (R00798, EC 1.7.99.-). Catalysed by nitrate reductase / nitrite oxidoreductase, alpha subunit: N296_4001; nitrate reductase / nitrite oxidoreductase, beta subunit: narH (N296_4000); assimilatory nitrate reductase catalytic subunit: N296_1827; nitrate reductase gamma subunit: narI (N296_3998); nitrate reductase (cytochrome): napA (N296_1212); nitrate reductase (cytochrome), electron transfer subunit: napB (N296_1211).
- Alternative to step 1: Nitrate => Nitrite. 2 Ferrocytochrome + Nitrate <=> 2 Ferricytochrome + Nitrite + H2O (R03071, EC 1.9.6.1). Catalysed by nitrate reductase (cytochrome): napA.
Step 2: Nitrite => Nitric oxide. Nitric oxide + H2O + Ferricytochrome c <=> Nitrite + Ferrocytochrome c + H+ (R00783, EC 1.7.2.1). Catalysed by nitrite reductase (NO-forming) / hydroxylamine reductase: nirS (N296_531). Alternatively: Nitric oxide + H2O + Oxidized azurin <=> Nitrite + Reduced azurin + H+ (R00785, EC 1.7.2.1). Catalysed by nitrite reductase (NO-forming) / hydroxylamine reductase: nirS.
Step 3: Nitric oxide => Nitrous oxide. 2 Nitric oxide + 2 Ferrocytochrome c + 2 H+ <=> Nitrous oxide + 2 Ferricytochrome c + H2O (R00294, EC 1.7.2.5). Catalysed by nitric oxide reductase subunit C: norC (N296_535); nitric oxide reductase subunit B: norB (N296_536).
Step 4: Nitrous oxide => Nitrogen. Nitrogen + 2 Ferricytochrome c + H2O <=> Nitrous oxide + 2 Ferrocytochrome c + 2 H+ (R02804, EC 1.7.2.4). Catalysed by nitrous-oxide reductase: nosZ (N296_3512).

[Reaction sequence 2]
Step 1: Nitrate => Nitrite. Reaction R00798 (N296_4001, narH, N296_1827, narI, napA, napB), as in step 1 of reaction sequence 1. Alternatively: Nitrate + Hydroquinone <=> Nitrite + Quinone + H2O (R09497, EC 1.7.5.1). Catalysed by nitrate reductase / nitrite oxidoreductase, alpha subunit: N296_4001; nitrate reductase / nitrite oxidoreductase, beta subunit: narH; nitrate reductase gamma subunit: narI. Alternatively: Reaction R03071 (napA), as in the alternative to step 1 of reaction sequence 1.
Step 2: Nitrite => Ammonia. Ammonia + 3 NAD+ + 2 H2O <=> Nitrite + 3 NADH + 3 H+ (R00787, EC 1.7.1.4). Catalysed by nitrite reductase [NAD(P)H] small subunit: nirD (N296_1828); nitrite reductase [NAD(P)H] large subunit: nirB (N296_1829).

Name of this pathway: Nitrogen cycle - Pseudomonas aeruginosa PAO1-VE2
KEGG pathway paei01310
Class: Pathway map

[Modules complete in this genome]
- Denitrification, nitrate => nitrogen (M00529)
- Assimilatory nitrate reduction, nitrate => ammonia (M00531)
